Serinicoccus-marinus (paromita98/RECONSTRUCTION-OF-GENOME-SCALE-METABOLIC-MODEL): fatty acid biosynthesis initiation I
Organism: Serinicoccus marinus
12 reactions and 7 genes.

- Acetyl-CoA + carboxybiotin => Malonyl-CoA + BIOT in the cytosol. Acetyl-CoA carbon-dioxide ligase (EC 2.1.3.15), encoded by NZ_CP043808_1_2273098_2271815 or NZ_CP043808_1_865938_864358.
- Malonyl-CoA + ACP => CoA + Malonyl-acyl-carrierprotein- in the cytosol. Malonyl-CoA:[acyl-carrier-protein] S-malonyltransferase (EC 2.3.1.86), encoded by NZ_CP043808_1_105929_107392 or NZ_CP043808_1_2447651_2446158 or NZ_CP043808_1_2898761_2900296. KEGG R01626; MetaNetX MNXR101421.
- H+ + Octanoyl-ACP + Malonyl-acyl-carrierprotein- => CO2 + 3-oxodecanoyl-acp + ACP in the cytosol. Octanoyl-[acyl-carrier protein]:malonyl-[acyl-carrier-protein] C-acyltransferase (decarboxylating) (EC 2.3.1.180), encoded by NZ_CP043808_1_105929_107392 or NZ_CP043808_1_1947815_1948801 or NZ_CP043808_1_1949276_1950505 or NZ_CP043808_1_2447651_2446158 or NZ_CP043808_1_2898761_2900296. KEGG R04960; MetaNetX MNXR109251.
- Acetyl-CoA + ACP <=> CoA + Acetyl-ACP in the cytosol. acetyl-CoA:[acyl-carrier-protein] S-acetyltransferase (EC 2.3.1.180), encoded by NZ_CP043808_1_105929_107392 or NZ_CP043808_1_2447651_2446158 or NZ_CP043808_1_2898761_2900296. KEGG R01624; MetaNetX MNXR95376.
- H+ + Malonyl-acyl-carrierprotein- + Acetyl-ACP => CO2 + Acetoacetyl-ACP + ACP in the cytosol. Acyl-[acyl-carrier-protein]:malonyl-[acyl-carrier-protein] C-acyltransferase (decarboxylating) (EC 2.3.1.180), encoded by NZ_CP043808_1_105929_107392 or NZ_CP043808_1_1947815_1948801 or NZ_CP043808_1_1949276_1950505 or NZ_CP043808_1_2447651_2446158 or NZ_CP043808_1_2898761_2900296. KEGG R04355; MetaNetX MNXR100912.
- H+ + Myristoyl-ACP + Malonyl-acyl-carrierprotein- => CO2 + 3-oxohexadecanoyl-acp + ACP in the cytosol. Tetradecanoyl-[acyl-carrier protein]:malonyl-[acyl-carrier-protein] C-acyltransferase (decarboxylating) (EC 2.3.1.180), encoded by NZ_CP043808_1_105929_107392 or NZ_CP043808_1_1947815_1948801 or NZ_CP043808_1_1949276_1950505 or NZ_CP043808_1_2447651_2446158 or NZ_CP043808_1_2898761_2900296. KEGG R04968; MetaNetX MNXR109257.
- H+ + Dodecanoyl-ACP + Malonyl-acyl-carrierprotein- => CO2 + 3-oxotetradecanoyl-acp + ACP in the cytosol. dodecanoyl-[acyl-carrier-protein]:malonyl-[acyl-carrier-protein] C-acyltransferase (decarboxylating) (EC 2.3.1.180), encoded by NZ_CP043808_1_105929_107392 or NZ_CP043808_1_1947815_1948801 or NZ_CP043808_1_1949276_1950505 or NZ_CP043808_1_2447651_2446158 or NZ_CP043808_1_2898761_2900296. KEGG R04726; MetaNetX MNXR109082.
- H+ + Butyryl-ACP + Malonyl-acyl-carrierprotein- => CO2 + 3-Oxohexanoyl-[acp] + ACP in the cytosol. butyryl-[acyl-carrier protein]:malonyl-[acyl-carrier-protein] C-acyltransferase (decarboxylating) (EC 2.3.1.180), encoded by NZ_CP043808_1_105929_107392 or NZ_CP043808_1_1947815_1948801 or NZ_CP043808_1_1949276_1950505 or NZ_CP043808_1_2447651_2446158 or NZ_CP043808_1_2898761_2900296. KEGG R04952; MetaNetX MNXR109245.
- H+ + Decanoyl-ACP + Malonyl-acyl-carrierprotein- => CO2 + 3-oxododecanoyl-acp + ACP in the cytosol. Decanoyl-[acyl-carrier protein]:malonyl-[acyl-carrier-protein] C-acyltransferase (decarboxylating) (EC 2.3.1.180), encoded by NZ_CP043808_1_105929_107392 or NZ_CP043808_1_1947815_1948801 or NZ_CP043808_1_1949276_1950505 or NZ_CP043808_1_2447651_2446158 or NZ_CP043808_1_2898761_2900296. KEGG R04963; MetaNetX MNXR109254.
- H+ + Hexanoyl-ACP + Malonyl-acyl-carrierprotein- => CO2 + 3-oxooctanoyl-acp + ACP in the cytosol. hexanoyl-[acyl-carrier protein]:malonyl-[acyl-carrier-protein] C-acyltransferase (decarboxylating) (EC 2.3.1.180), encoded by NZ_CP043808_1_105929_107392 or NZ_CP043808_1_1947815_1948801 or NZ_CP043808_1_1949276_1950505 or NZ_CP043808_1_2447651_2446158 or NZ_CP043808_1_2898761_2900296. KEGG R04957; MetaNetX MNXR109248.
- H+ + Acetyl-CoA + Malonyl-acyl-carrierprotein- => CO2 + CoA + Acetoacetyl-ACP in the cytosol. beta-ketoacyl-ACP synthase (2) (EC 2.3.1.180), encoded by NZ_CP043808_1_1947815_1948801. KEGG R10707; MetaNetX MNXR100913.
- Acetyl-CoA + Carboxybiotin-carboxyl-carrier protein => Malonyl-CoA + Holo-[carboxylase] in the cytosol. Acetyl-CoA:carbon-dioxide ligase (ADP-forming) (EC 2.1.3.15), encoded by NZ_CP043808_1_2273098_2271815 or NZ_CP043808_1_865938_864358. KEGG R04386; MetaNetX MNXR95220.